bin_016 (David-Lee86/min-com-choc): genome-scale metabolic model of an organism or community that the file does not name
File bin_016.sbml in the GitHub repository David-Lee86/min-com-choc.

The model has 894 reactions, 1085 metabolites and 566 genes. Metabolites by compartment: cytosol 1054, extracellular 31.

Subsystems (reactions, genes):
- Reactions with no subsystem: 477, 354
- oleate beta-oxidation: 35, 1
- palmitate biosynthesis II (type II fatty acid synthase): 31, 3
- tRNA charging: 21, 30
- heterolactic fermentation: 18, 25
- peptidoglycan maturation (meso-diaminopimelate containing): 12, 9
- glycolysis III (from glucose): 11, 15
- tRNA-uridine 2-thiolation and selenation (bacteria): 11, 5
- [2Fe-2S] iron-sulfur cluster biosynthesis: 10, 2
- L-lysine biosynthesis II: 9, 8
- L-lysine biosynthesis I: 9, 11
- N10-formyl-tetrahydrofolate biosynthesis: 9, 8
- formaldehyde assimilation II (assimilatory RuMP Cycle): 9, 13
- pyrimidine deoxyribonucleotides de novo biosynthesis I: 9, 15
- UDP-N-acetylmuramoyl-pentapeptide biosynthesis I (meso-diaminopimelate containing): 8, 12
- pyrimidine deoxyribonucleotides biosynthesis from CTP: 8, 14
- formaldehyde oxidation I: 6, 5
- purine deoxyribonucleosides salvage: 6, 1
- ppGpp biosynthesis: 6, 8
- UDP-N-acetyl-D-glucosamine biosynthesis I: 5, 7
- NAD salvage pathway II (PNC IV cycle): 5, 4
- dTDP-L-rhamnose biosynthesis: 5, 2
- autoinducer AI-2 biosynthesis I: 5, 2
- 4-deoxy-L-threo-hex-4-enopyranuronate degradation: 5, 6
- pentose phosphate pathway (non-oxidative branch): 5, 11
- L-methionine biosynthesis I: 5, 6
- fatty acid elongation -- saturated: 5, 2
- pyrimidine deoxyribonucleosides salvage: 5, 3
- D-galactose degradation I (Leloir pathway): 5, 5
- 6-hydroxymethyl-dihydropterin diphosphate biosynthesis I: 5, 4
- folate polyglutamylation: 5, 5
- glutaminyl-tRNAgln biosynthesis via transamidation: 4, 1
- pyrimidine deoxyribonucleotide phosphorylation: 4, 2
- CDP-diacylglycerol biosynthesis II: 4, 10
- phosphopantothenate biosynthesis I: 4, 6
- CDP-diacylglycerol biosynthesis I: 4, 10
- queuosine biosynthesis: 4, 5
- lipoate salvage II: 4, 1
- S-adenosyl-L-methionine salvage I: 4, 6
- protocatechuate degradation II (ortho-cleavage pathway): 4, 1
- guanosine ribonucleotides de novo biosynthesis: 4, 1
- NADH repair (prokaryotes): 4, 2
- NADPH repair (prokaryotes): 4, 2
- coenzyme A biosynthesis I (prokaryotic): 4, 4
- biotin-carboxyl carrier protein assembly: 4, 5
- UTP and CTP de novo biosynthesis: 3, 4
- cardiolipin biosynthesis I: 3, 2
- peptidoglycan biosynthesis I (meso-diaminopimelate containing): 3, 2
- D-glucosaminate degradation: 3, 2
- lipoate biosynthesis and incorporation III (Bacillus): 3, 1
- thiamine diphosphate biosynthesis III (Staphylococcus): 3, 3
- glutathione-peroxide redox reactions: 3, 1
- pyrimidine deoxyribonucleotides dephosphorylation: 3, 2
- L-cysteine degradation II: 3, 0
- oleandomycin activation/inactivation: 3, 1
- benzoyl-CoA biosynthesis: 3, 1
- pyrimidine ribonucleosides salvage I: 3, 2
- glycerol degradation I: 3, 4
- ammonia assimilation cycle III: 3, 1
- adenine salvage: 3, 5
- bis(guanylyl molybdopterin) cofactor sulfurylation: 3, 2
- pyruvate decarboxylation to acetyl CoA: 3, 4
- S-(6-hydroxy-4-methylhexan-4-yl)-L-cysteinylglycine degradation: 3, 3
- fatty acid biosynthesis initiation I: 3, 4
- pyruvate fermentation to (S)-acetoin: 3, 1
- L-aspartate degradation III (anaerobic): 3, 3
- L-aspartate degradation II (aerobic): 3, 3
- tetrahydrofolate biosynthesis: 3, 5
- cytidylyl molybdenum cofactor sulfurylation: 2, 2
- adenine and adenosine salvage II: 2, 1
- CMP phosphorylation: 2, 1
- maltose degradation: 2, 2
- polyphosphate metabolism: 2, 1
- trehalose degradation III: 2, 2
- di-trans,poly-cis-undecaprenyl phosphate biosynthesis: 2, 3
- guanine and guanosine salvage II: 2, 6
- NAD salvage pathway IV (from nicotinamide riboside): 2, 2
- pyruvate fermentation to (R)-acetoin II: 2, 1
- glycerophosphodiester degradation: 2, 2
- N6-L-threonylcarbamoyladenosine37-modified tRNA biosynthesis: 2, 4
- D-mannose degradation I: 2, 2
- lipoate biosynthesis and incorporation I: 2, 1
- guanine and guanosine salvage: 2, 3
- thioredoxin pathway: 2, 4
- trans, trans-farnesyl diphosphate biosynthesis: 2, 3
- myo-inositol biosynthesis: 2, 2
- heme degradation VII: 2, 1
- (1,4)-beta-D-xylan degradation: 2, 2
- N-acetylglucosamine degradation I: 2, 3
- guanosine deoxyribonucleotides de novo biosynthesis I: 2, 10
- D-xylose degradation I: 2, 1
- adenosine deoxyribonucleotides de novo biosynthesis: 2, 10
- flavin biosynthesis IV (mammalian): 2, 1
- UDP-alpha-D-glucose biosynthesis I: 2, 2
- alpha-diglucosyldiacylglycerol biosynthesis: 2, 4
- L-glutamate biosynthesis III: 1, 2
- thiamine salvage III: 1, 2
- PWY-8148: 1, 1
- S-methyl-5'-thioadenosine degradation IV: 1, 1
- (S,S)-butanediol biosynthesis: 1, 1
- (S,S)-butanediol degradation: 1, 1
- geranylgeranyl diphosphate biosynthesis: 1, 1
- L-alanine biosynthesis III: 1, 2
- acyl carrier protein activation: 1, 1
- acyl-CoA hydrolysis: 1, 1
- ATP biosynthesis: 1, 4
- UDP-alpha-D-galactose biosynthesis: 1, 2
- PRPP biosynthesis: 1, 2
- pyridoxal 5'-phosphate biosynthesis II: 1, 4
- PWY-8072: 1, 1
- L-glutamine degradation I: 1, 0
- L-asparagine degradation I: 1, 2
- pyruvate fermentation to lactate: 1, 3
- geranyl diphosphate biosynthesis: 1, 3
- glycine biosynthesis I: 1, 2
- pyrimidine nucleobases salvage I: 1, 1
- PWY-8274: 1, 2
- L-glutamine biosynthesis I: 1, 1